One subsystem of BC01_53 (blhansen/GEM_method_review), a genome-scale metabolic model of an organism or community that the file does not name: 5 reactions and 14 genes.
The model file names no subsystems; reactions are grouped by the subsystem or pathway that their identifiers have in BiGG, VMH, KEGG or MetaCyc, so a group may be only a fragment of its pathway.

- 2-hydroxybutyric acid + NAD(1-) ⇌ 2-oxobutanoate + H+ + NADH(2-) in the cytoplasm. 2-Hydroxybutyrate:NAD+ oxidoreductase (EC 1.1.1.27), encoded by HGNC:21481 or HGNC:28335 or HGNC:30866 or (HGNC:6535 and HGNC:6541) or HGNC:6535 or HGNC:6541 or HGNC:6544.
- acetoacetate + H+ → Acetone + CO2 in the mitochondrion. Acetoacetate decarboxylation (irreversible), mitochondrial (EC 4.1.1.4), no gene assigned.
- FAD + propionyl-CoA(4-) → FADH2(2-) + acryloyl-CoA(4-) in the mitochondrion. Propanoyl-CoA:FAD 2,3-oxidoreductase, mitochondrial (EC 1.3.8.7), encoded by HGNC:21497 or HGNC:21597 or HGNC:30211 or HGNC:87 or HGNC:89 or HGNC:90 or HGNC:91.
- 3-hydroxypropionate + NAD(1-) → H+ + 3-oxopropanoate + NADH(2-) in the mitochondrion. 3-hydroxypropanoate:NAD+ oxidoreductase beta-Alanine metabolism / Propanoate metabolism EC:1.1.1.59, no gene assigned.
- coenzyme A(4-) + 3-oxopropanoate + NAD(1-) → acetyl-CoA(4-) + CO2 + NADH(2-) in the mitochondrion. methylmalonate-semialdehyde dehydrogenase (malonic semialdehyde), mitochondrial (EC 1.2.1, 1.2.1.18, 1.2.1.27), encoded by HGNC:7179.

Genes: HGNC:21481, HGNC:28335, HGNC:30866, HGNC:6535, HGNC:6541, HGNC:6544, HGNC:7179, HGNC:21497, HGNC:21597, HGNC:30211, HGNC:87, HGNC:89, HGNC:90, HGNC:91

Subsystem: Propanoate metabolism